Cardiolipin Biosynthesis CL(18:1(9Z)/20:2(11Z,14Z)/20:2(11Z,14Z)/20:5(5Z,8Z,11Z,14Z,17Z)) (SMP0215249)

Organism: Homo sapiens
Category: Metabolite Pathway / Metabolic

Reactions among these elements
1. Dihydroxyacetone phosphate + NADH => Glycerol 3-phosphate + NAD; enzyme: Glycerol-3-phosphate dehydrogenase [NAD(+)], cytoplasmic (GPD1)
2. Oleoyl-CoA + Glycerol 3-phosphate => Coenzyme A + LysoPA(18:1(9Z)/0:0); enzyme: Glycerol-3-phosphate acyltransferase (GPAM), glycerol-3-phosphate acyltransferase
3. LysoPA(18:1(9Z)/0:0) + Eicosadienoyl-CoA => Coenzyme A + PA(18:1(9Z)/20:2(11Z,14Z)); enzyme: 1-Acyl-sn-glycerol-3-phosphate acyltransferase epsilon

Proteins
Glycerol-3-phosphate dehydrogenase [NAD(+)], cytoplasmic (GPD1, P21695); 1-Acyl-sn-glycerol-3-phosphate acyltransferase epsilon (AGPAT5, Q9NUQ2); Phosphatidate cytidylyltransferase 2 (CDS2, O95674); CDP-diacylglycerol--glycerol-3-phosphate 3-phosphatidyltransferase, mitochondrial (PGS1, Q32NB8); Phosphatidylglycerophosphatase and protein-tyrosine phosphatase 1 (PTPMT1, Q8WUK0); Cardiolipin synthase (CRLS1, Q9UJA2); Glycerol-3-phosphate acyltransferase

Genes in the diagram
GPAM

Metabolites
Coenzyme A; Cytidine monophosphate; Cytidine triphosphate; Dihydroxyacetone phosphate; Eicosadienoyl-CoA; Glycerol 3-phosphate; Hydrogen Ion; LysoPA(18:1(9Z)/0:0); NAD; NADH; Oleoyl-CoA; PA(18:1(9Z)/20:2(11Z,14Z)); PG(16:0/16:0); Phosphate; Pyrophosphate; Water

Summary
Cardiolipin (CL) is an important component of the inner mitochondrial membrane where it constitutes about 20% of the total lipid composition. It is essential for the optimal function of numerous enzymes that are involved in mitochondrial energy metabolism (Wikipedia). Cardiolipin biosynthesis occurs mainly in the mitochondria, but there also exists an alternative synthesis route for CDP-diacylglycerol that takes place in the endoplasmic reticulum. This second route may supplement this pathway. All membrane-localized enzymes are coloured dark green in the image. First, dihydroxyacetone phosphate (or glycerone phosphate) from glycolysis is used by the cytosolic enzyme glycerol-3-phosphate dehydrogenase [NAD(+)] to synthesize sn-glycerol 3-phosphate. Second, the mitochondrial outer membrane enzyme glycerol-3-phosphate acyltransferase esterifies an acyl-group to the sn-1 position of sn-glycerol 3-phosphate to form 1-acyl-sn-glycerol 3-phosphate (lysophosphatidic acid or LPA). Third, the enzyme 1-acyl-sn-glycerol-3-phosphate acyltransferase converts LPA into phosphatidic acid (PA or 1,2-diacyl-sn-glycerol 3-phosphate) by esterifying an acyl-group to the sn-2 position of the glycerol backbone. PA is then transferred to the inner mitochondrial membrane to continue cardiolipin synthesis. Fourth, magnesium-dependent phosphatidate cytidylyltransferase catalyzes the conversion of PA into CDP-diacylglycerol. Fifth, CDP-diacylglycerol--glycerol-3-phosphate 3-phosphatidyltransferase synthesizes phosphatidylglycerophosphate (PGP). Sixth, phosphatidylglycerophosphatase and protein-tyrosine phosphatase dephosphorylates PGP to form phosphatidylglycerol (PG). Last, cardiolipin synthase catalyzes the synthesis of cardiolipin by transferring a phosphatidyl group from a second CDP-diacylglycerol to PG. It requires a divalent metal cation cofactor.

References
PMID 16678169, PMID 21173190, PMID 22409430, PMID 18238778, PMID 16460752, PMID 24549054, PMID 7772607, PMID 14702039, PMID 17974005